Monobactam biosynthesis - Methanosarcina barkeri Fusaro
KEGG pathway mba00261
Organism: Methanosarcina barkeri Fusaro (Prokaryotes > Archaea > Methanobacteriota > Methanosarcina)
Genes are placed on KEGG's reference pathway by orthology. The organism may not use every step.
Class: Metabolism > Biosynthesis of other secondary metabolites

Monobactams are beta-lactam antibiotics containing a monocyclic beta-lactam nucleus, which is structurally different from penicillin and cephalosporin core structures with another fused ring. This diagram shows biosynthesis of nocardicin A, a naturally occurring monobactam, via the pentapeptide formed by condensation of L-4-hydroxyphenylglycine (L-pHPG), L-arginine and L-serine. Other naturally occurring monobactams are also shown but the biosynthetic pathway is not yet fully characterized. Sulfazecin and other 3-aminomonobactamic acid derivatives are derived from serine or threonine, and tabtoxinine-beta-lactam is a phytotoxin. Aztreonam, a synthetic monobactam originally isolated as SQ 26,180 from Chromobacterium violaceum, is the first clinically used monobactam.

Reactions
L-Aspartate => 4-Phospho-L-aspartate. ATP + L-Aspartate <=> ADP + 4-Phospho-L-aspartate (R00480, EC 2.7.2.4). Catalysed by aspartate kinase: Mbar_A0861.
Pyruvate + L-Aspartate 4-semialdehyde => (2S,4S)-4-Hydroxy-2,3,4,5-tetrahydrodipicolinate. L-Aspartate 4-semialdehyde + Pyruvate <=> (2S,4S)-4-Hydroxy-2,3,4,5-tetrahydrodipicolinate + H2O (R10147, EC 4.3.3.7). Catalysed by 4-hydroxy-tetrahydrodipicolinate synthase: Mbar_A1150.
(2S,4S)-4-Hydroxy-2,3,4,5-tetrahydrodipicolinate => 2,3,4,5-Tetrahydrodipicolinate. 2,3,4,5-Tetrahydrodipicolinate + NAD+ + H2O <=> (2S,4S)-4-Hydroxy-2,3,4,5-tetrahydrodipicolinate + NADH + H+ (R04198, EC 1.17.1.8). Catalysed by 4-hydroxy-tetrahydrodipicolinate reductase: Mbar_A1151.
(2S,4S)-4-Hydroxy-2,3,4,5-tetrahydrodipicolinate => 2,3,4,5-Tetrahydrodipicolinate. 2,3,4,5-Tetrahydrodipicolinate + NADP+ + H2O <=> (2S,4S)-4-Hydroxy-2,3,4,5-tetrahydrodipicolinate + NADPH + H+ (R04199, EC 1.17.1.8). Catalysed by 4-hydroxy-tetrahydrodipicolinate reductase: Mbar_A1151.

Other genes on the map
Mbar_A0760: aspartate semialdehyde dehydrogenase [K00133; EC 1.2.1.11]
